Fischerella-sp-NIES-3754 (paromita98/RECONSTRUCTION-OF-GENOME-SCALE-METABOLIC-MODEL): pyridoxal 5'-phosphate salvage I
Organism: an organism or community that the file does not name
9 reactions and 1 gene.

- NADP + Pyridoxol <-> H+ + NADPH + Pyridoxal in the cytosol. Pyridoxine:NADP+ 4-oxidoreductase (EC 1.1.1.65), no gene assigned.
- ATP + Pyridoxal -> H+ + ADP + Pyridoxal phosphate in the cytosol. ATP:pyridoxal 5'-phosphotransferase (EC 2.7.1.35), no gene assigned.
- NAD + Pyridoxine phosphate <-> H+ + NADH + Pyridoxal phosphate in the cytosol. pyridoxine 5'-phosphate oxidase (anaerboic (EC 1.4.3.5), encoded by NZ_AP017305_1_3953430_3952798.
- H2O + O2 + PM -> H2O2 + NH3 + Pyridoxal in the cytosol. Pyridoxamine:oxygen oxidoreductase (deaminating) (EC 1.4.3.5), encoded by NZ_AP017305_1_3953430_3952798.
- O2 + Pyridoxol -> H2O2 + Pyridoxal in the cytosol. Pyridoxine:oxygen oxidoreductase (deaminating) (EC 1.4.3.5), encoded by NZ_AP017305_1_3953430_3952798.
- ATP + Pyridoxol -> H+ + ADP + Pyridoxine phosphate in the cytosol. ATP:pyridoxine 5'-phosphotransferase (EC 2.7.1.35), no gene assigned.
- O2 + Pyridoxine phosphate -> H2O2 + Pyridoxal phosphate in the cytosol. Pyridoxine 5-phosphate:oxygen oxidoreductase (deaminating) (EC 1.4.3.5), encoded by NZ_AP017305_1_3953430_3952798.
- ATP + PM -> H+ + ADP + Pyridoxamine phosphate in the cytosol. ATP:pyridoxal 5'-phosphotransferase (EC 2.7.1.35), no gene assigned.
- H2O + O2 + Pyridoxamine phosphate -> H2O2 + NH3 + Pyridoxal phosphate in the cytosol. Pyridoxamine-5'-phosphate:oxygen oxidoreductase (deaminating) (EC 1.4.3.5), encoded by NZ_AP017305_1_3953430_3952798.